One subsystem of Generated by homology with MetaCyc database (JunGeng/Microbiota-D3), a genome-scale metabolic model of Bifidobacterium catenulatum DSM 16992 = JCM 1194 = LMG 11043: 6 reactions and 5 genes.

1. serine hydroxymethyltransferase;5,10-methylenetetrahydrofolate:glycine hydroxymethyltransferase, EC 2.1.2.1
   L-serine + H4PteGlun <=> glycine + (-)CH2H4folate + H2O  (system)
   Genes: glyA

2. 5,10-methylenetetrahydrofolate reductase;methylene tetrahydrofolate reductase, EC 1.5.1.20
   (-)CH2H4folate + NADH + H+ => 5-METHYL-THF-GLU-N + NAD+  (system)
   Genes: metF

3. dTMP synthase;thymidylate synthase;5,10-methylenetetrahydrofolate:dUMP C-methyltransferase, EC 2.1.1.45
   dUMP + (-)CH2H4folate => DIHYDROFOLATE-GLU-N + dTMP  (system)
   Genes: WP_047750716.1

4. dihydrofolate reductase, EC 1.5.1.3
   DIHYDROFOLATE-GLU-N + NADPH + H+ => NADP+ + H4PteGlun  (system)
   Genes: BBCT_RS01935

5. NADP-dependent methylene tetrahydrofolate dehydrogenase;NADP+-dependent methylenetetrahydrofolate dehydrogenase;NADP-dependent methylenetetrahydrofolate dehydrogenase;5,10-methylenetetrahydrofolate:NADP+ oxidoreductase, EC 1.5.1.5
   (-)CH2H4folate + NADP+ <=> 5-10-METHENYL-THF-GLU-N + NADPH  (system)
   Genes: BBCT_RS03570

6. methenyl tetrahydrofolate cyclohydrolase;methenyltetrahydrofolate cyclohydrolase;5,10-methenyltetrahydrofolate 5-hydrolase (decyclizing);5,10-methenyl-tetrahydropteroyl-[gamma-Glu] 5-hydrolase (decyclizing), EC 3.5.4.9
   5-10-METHENYL-THF-GLU-N + H2O <=> FORMYL-THF-GLU-N + H+  (system)
   Genes: BBCT_RS03570

Genes: glyA, BBCT_RS01935, metF, WP_047750716.1, BBCT_RS03570

Subsystem: N10-formyl-tetrahydrofolate biosynthesis